Biosynthesis of secondary metabolites - Dehalogenimonas etheniformans (part 1 of 2)
KEGG pathway deth01110
Organism: Dehalogenimonas etheniformans (Prokaryotes > Bacteria > Chloroflexota > Dehalogenimonas)
The steps and any description are KEGG's general ones. This genome's genes are matched to them by orthology.
Only part of this genome's gene assignments is listed here.
Class: Pathway map

## Valine/isoleucine biosynthesis, pyruvate => valine / 2-oxobutanoate => isoleucine (module M00019, complete in this genome)
Step 1: Pyruvate <=> (S)-2-Acetolactate. (S)-2-Acetolactate + CO2 <=> 2 Pyruvate (R00226, EC 2.2.1.6). Catalysed by acetolactate synthase I/II/III large subunit: ilvB (HX448_05240); acetolactate synthase I/III small subunit: ilvN (HX448_05245).
Step 2: (S)-2-Acetolactate <=> 3-Hydroxy-3-methyl-2-oxobutanoic acid (R05071, EC 1.1.1.86). Catalysed by ketol-acid reductoisomerase: ilvC (HX448_05250).
Step 3: 3-Hydroxy-3-methyl-2-oxobutanoic acid <=> (R)-2,3-Dihydroxy-3-methylbutanoate. (R)-2,3-Dihydroxy-3-methylbutanoate + NADP+ <=> 3-Hydroxy-3-methyl-2-oxobutanoic acid + NADPH + H+ (R04440, EC 1.1.1.86). Catalysed by ketol-acid reductoisomerase: ilvC.
* Alternative to steps 2-3: (S)-2-Acetolactate => (R)-2,3-Dihydroxy-3-methylbutanoate. (R)-2,3-Dihydroxy-3-methylbutanoate + NADP+ <=> (S)-2-Acetolactate + NADPH + H+ (R04439, EC 1.1.1.86). Catalysed by ketol-acid reductoisomerase: ilvC.
Step 4: (R)-2,3-Dihydroxy-3-methylbutanoate <=> 3-Methyl-2-oxobutanoic acid. (R)-2,3-Dihydroxy-3-methylbutanoate <=> 3-Methyl-2-oxobutanoic acid + H2O (R04441, EC 4.2.1.9). Catalysed by dihydroxy-acid dehydratase: ilvD (HX448_05235).
Step 5: 3-Methyl-2-oxobutanoic acid <=> L-Valine. L-Valine + 2-Oxoglutarate <=> 3-Methyl-2-oxobutanoic acid + L-Glutamate (R01214, EC 2.6.1.42). Catalysed by branched-chain amino acid aminotransferase: HX448_01750.
Step 6: New starting compound: 2-Oxobutanoate <=> (S)-2-Aceto-2-hydroxybutanoate. Pyruvate + 2-Oxobutanoate <=> (S)-2-Aceto-2-hydroxybutanoate + CO2 (R08648, EC 2.2.1.6). Catalysed by acetolactate synthase I/II/III large subunit: ilvB; acetolactate synthase I/III small subunit: ilvN.
Step 7: (S)-2-Aceto-2-hydroxybutanoate <=> (R)-3-Hydroxy-3-methyl-2-oxopentanoate (R05069, EC 1.1.1.86). Catalysed by ketol-acid reductoisomerase: ilvC.
Step 8: (R)-3-Hydroxy-3-methyl-2-oxopentanoate <=> (R)-2,3-Dihydroxy-3-methylpentanoate. (R)-2,3-Dihydroxy-3-methylpentanoate + NADP+ <=> (R)-3-Hydroxy-3-methyl-2-oxopentanoate + NADPH + H+ (R05068, EC 1.1.1.86). Catalysed by ketol-acid reductoisomerase: ilvC.
Step 9: (R)-2,3-Dihydroxy-3-methylpentanoate <=> (S)-3-Methyl-2-oxopentanoic acid. (R)-2,3-Dihydroxy-3-methylpentanoate <=> (S)-3-Methyl-2-oxopentanoic acid + H2O (R05070, EC 4.2.1.9). Catalysed by dihydroxy-acid dehydratase: ilvD.
Step 10: (S)-3-Methyl-2-oxopentanoic acid <=> L-Isoleucine. L-Isoleucine + 2-Oxoglutarate <=> (S)-3-Methyl-2-oxopentanoic acid + L-Glutamate (R02199, EC 2.6.1.42). Catalysed by branched-chain amino acid aminotransferase: HX448_01750.

## Lysine biosynthesis, DAP aminotransferase pathway, aspartate => lysine (module M00527, complete in this genome)
Step 1: L-Aspartate <=> 4-Phospho-L-aspartate. ATP + L-Aspartate <=> ADP + 4-Phospho-L-aspartate (R00480, EC 2.7.2.4). Catalysed by aspartate kinase: HX448_01850.
Step 2: 4-Phospho-L-aspartate <=> L-Aspartate 4-semialdehyde. L-Aspartate 4-semialdehyde + Orthophosphate + NADP+ <=> 4-Phospho-L-aspartate + NADPH + H+ (R02291, EC 1.2.1.11). Catalysed by aspartate-semialdehyde dehydrogenase: HX448_07275.
Step 3: L-Aspartate 4-semialdehyde <=> (2S,4S)-4-Hydroxy-2,3,4,5-tetrahydrodipicolinate. L-Aspartate 4-semialdehyde + Pyruvate <=> (2S,4S)-4-Hydroxy-2,3,4,5-tetrahydrodipicolinate + H2O (R10147, EC 4.3.3.7). Catalysed by 4-hydroxy-tetrahydrodipicolinate synthase: dapA (HX448_07280).
Step 4: (2S,4S)-4-Hydroxy-2,3,4,5-tetrahydrodipicolinate <=> 2,3,4,5-Tetrahydrodipicolinate. 2,3,4,5-Tetrahydrodipicolinate + NAD+ + H2O <=> (2S,4S)-4-Hydroxy-2,3,4,5-tetrahydrodipicolinate + NADH + H+ (R04198, EC 1.17.1.8). Catalysed by 4-hydroxy-tetrahydrodipicolinate reductase: HX448_07270. Alternatively: 2,3,4,5-Tetrahydrodipicolinate + NADP+ + H2O <=> (2S,4S)-4-Hydroxy-2,3,4,5-tetrahydrodipicolinate + NADPH + H+ (R04199, EC 1.17.1.8). Catalysed by 4-hydroxy-tetrahydrodipicolinate reductase: HX448_07270.
Step 5: 2,3,4,5-Tetrahydrodipicolinate <=> LL-2,6-Diaminoheptanedioate. LL-2,6-Diaminoheptanedioate + 2-Oxoglutarate <=> 2,3,4,5-Tetrahydrodipicolinate + L-Glutamate + H2O (R07613, EC 2.6.1.83). Catalysed by LL-diaminopimelate aminotransferase: HX448_06075.
Step 6: LL-2,6-Diaminoheptanedioate <=> meso-2,6-Diaminoheptanedioate (R02735, EC 5.1.1.7). Catalysed by diaminopimelate epimerase: HX448_06070.
Step 7: meso-2,6-Diaminoheptanedioate <=> L-Lysine. meso-2,6-Diaminoheptanedioate <=> L-Lysine + CO2 (R00451, EC 4.1.1.20). Catalysed by diaminopimelate decarboxylase: lysA (HX448_05005).

## Shikimate pathway, phosphoenolpyruvate + erythrose-4P => chorismate (module M00022, complete in this genome)
Step 1: Phosphoenolpyruvate + D-Erythrose 4-phosphate <=> 2-Dehydro-3-deoxy-D-arabino-heptonate 7-phosphate. Phosphoenolpyruvate + D-Erythrose 4-phosphate + H2O <=> 2-Dehydro-3-deoxy-D-arabino-heptonate 7-phosphate + Orthophosphate (R01826, EC 2.5.1.54). Catalysed by 3-deoxy-7-phosphoheptulonate synthase: aroF (HX448_02595), aroF (HX448_03190), aroF (HX448_04630).
Step 2: 2-Dehydro-3-deoxy-D-arabino-heptonate 7-phosphate <=> 3-Dehydroquinate. 2-Dehydro-3-deoxy-D-arabino-heptonate 7-phosphate <=> 3-Dehydroquinate + Orthophosphate (R03083, EC 4.2.3.4). Catalysed by 3-dehydroquinate synthase: HX448_02375, aroB (HX448_02590).
Step 3: 3-Dehydroquinate <=> 3-Dehydroshikimate. 3-Dehydroquinate <=> 3-Dehydroshikimate + H2O (R03084, EC 4.2.1.10). Catalysed by 3-dehydroquinate dehydratase I: aroD (HX448_02585).
Step 4: 3-Dehydroshikimate <=> Shikimate. Shikimate + NADP+ <=> 3-Dehydroshikimate + NADPH + H+ (R02413, EC 1.1.1.25). Catalysed by shikimate dehydrogenase: HX448_02580.
Step 5: Shikimate <=> Shikimate 3-phosphate. ATP + Shikimate <=> ADP + Shikimate 3-phosphate (R02412, EC 2.7.1.71). Catalysed by shikimate kinase: HX448_02575.
Step 6: Shikimate 3-phosphate <=> 5-O-(1-Carboxyvinyl)-3-phosphoshikimate. Phosphoenolpyruvate + Shikimate 3-phosphate <=> Orthophosphate + 5-O-(1-Carboxyvinyl)-3-phosphoshikimate (R03460, EC 2.5.1.19). Catalysed by 3-phosphoshikimate 1-carboxyvinyltransferase: aroA (HX448_02570).
Step 7: 5-O-(1-Carboxyvinyl)-3-phosphoshikimate <=> Chorismate. 5-O-(1-Carboxyvinyl)-3-phosphoshikimate <=> Chorismate + Orthophosphate (R01714, EC 4.2.3.5). Catalysed by chorismate synthase: aroC (HX448_02565).

## Tryptophan biosynthesis, chorismate => tryptophan (module M00023, complete in this genome)
Step 1: Chorismate <=> Anthranilate. Chorismate + Ammonia <=> Anthranilate + Pyruvate + H2O (R00985, EC 4.1.3.27). Catalysed by anthranilate synthase component I: trpE (HX448_03785); anthranilate synthase component II: HX448_03780. Alternatively: Chorismate + L-Glutamine <=> Anthranilate + Pyruvate + L-Glutamate (R00986, EC 4.1.3.27). Catalysed by anthranilate synthase component I: trpE; anthranilate synthase component II: HX448_03780.
Step 2: Anthranilate <=> N-(5-Phospho-D-ribosyl)anthranilate. N-(5-Phospho-D-ribosyl)anthranilate + Diphosphate <=> Anthranilate + 5-Phospho-alpha-D-ribose 1-diphosphate (R01073, EC 2.4.2.18). Catalysed by anthranilate phosphoribosyltransferase: trpD (HX448_03775), trpD (HX448_06260).
Step 3: N-(5-Phospho-D-ribosyl)anthranilate <=> 1-(2-Carboxyphenylamino)-1-deoxy-D-ribulose 5-phosphate (R03509, EC 5.3.1.24). Catalysed by phosphoribosylanthranilate isomerase: HX448_03765.
Step 4: 1-(2-Carboxyphenylamino)-1-deoxy-D-ribulose 5-phosphate <=> Indoleglycerol phosphate. 1-(2-Carboxyphenylamino)-1-deoxy-D-ribulose 5-phosphate <=> Indoleglycerol phosphate + CO2 + H2O (R03508, EC 4.1.1.48). Catalysed by indole-3-glycerol phosphate synthase: trpC (HX448_03770).
Step 5: Indoleglycerol phosphate <=> L-Tryptophan. L-Serine + Indoleglycerol phosphate <=> L-Tryptophan + D-Glyceraldehyde 3-phosphate + H2O (R02722, EC 4.2.1.20). Catalysed by tryptophan synthase alpha chain: HX448_03755; tryptophan synthase beta chain: trpB (HX448_03760); tryptophan synthase beta chain: HX448_06760.

## Leucine biosynthesis, 2-oxoisovalerate => 2-oxoisocaproate (module M00432, complete in this genome)
Step 1: 3-Methyl-2-oxobutanoic acid + Acetyl-CoA <=> alpha-Isopropylmalate. alpha-Isopropylmalate + CoA <=> Acetyl-CoA + 3-Methyl-2-oxobutanoic acid + H2O (R01213, EC 2.3.3.13). Catalysed by 2-isopropylmalate synthase: HX448_05255, HX448_05280.
Step 2: alpha-Isopropylmalate <=> (2R,3S)-3-Isopropylmalate. alpha-Isopropylmalate <=> 2-Isopropylmaleate + H2O (R03968, EC 4.2.1.33). Catalysed by 3-isopropylmalate/(R)-2-methylmalate dehydratase large subunit: leuC (HX448_05265), HX448_07775; 3-isopropylmalate/(R)-2-methylmalate dehydratase small subunit: leuD (HX448_05270), HX448_07770. Then: (2R,3S)-3-Isopropylmalate <=> 2-Isopropylmaleate + H2O (R04001, EC 4.2.1.33). Catalysed by 3-isopropylmalate/(R)-2-methylmalate dehydratase large subunit: leuC, HX448_07775; 3-isopropylmalate/(R)-2-methylmalate dehydratase small subunit: leuD, HX448_07770.
Step 3: (2R,3S)-3-Isopropylmalate => 4-Methyl-2-oxopentanoate. (2R,3S)-3-Isopropylmalate + NAD+ <=> (2S)-2-Isopropyl-3-oxosuccinate + NADH + H+ (R04426, EC 1.1.1.85). Catalysed by 3-isopropylmalate dehydrogenase: leuB (HX448_05275). Then: 4-Methyl-2-oxopentanoate + CO2 <=> (2S)-2-Isopropyl-3-oxosuccinate (R01652). Non-enzymatic.

## Cysteine biosynthesis, serine => cysteine (module M00021, complete in this genome)
Step 1: L-Serine <=> O-Acetyl-L-serine. L-Serine + Acetyl-CoA <=> O-Acetyl-L-serine + CoA (R00586, EC 2.3.1.30). Catalysed by serine O-acetyltransferase: cysE (HX448_08725).
Step 2: O-Acetyl-L-serine + Hydrogen sulfide <=> L-Cysteine. O-Acetyl-L-serine + Hydrogen sulfide <=> L-Cysteine + Acetate (R00897, EC 2.5.1.47). Catalysed by cysteine synthase: cysK (HX448_08670), cysK (HX448_09970).

## Riboflavin biosynthesis, plants and bacteria, GTP => riboflavin/FMN/FAD (module M00125, partly present)
Step 1: GTP <=> 2,5-Diamino-6-(5-phospho-D-ribosylamino)pyrimidin-4(3H)-one. GTP + 4 H2O <=> Formate + 2,5-Diamino-6-(5-phospho-D-ribosylamino)pyrimidin-4(3H)-one + 2 Orthophosphate (R00425, EC 3.5.4.25). Catalysed by 3,4-dihydroxy 2-butanone 4-phosphate synthase / GTP cyclohydrolase II: HX448_07685.
Step 2: 2,5-Diamino-6-(5-phospho-D-ribosylamino)pyrimidin-4(3H)-one <=> 5-Amino-6-(5'-phosphoribosylamino)uracil. 2,5-Diamino-6-(5-phospho-D-ribosylamino)pyrimidin-4(3H)-one + H2O <=> 5-Amino-6-(5'-phosphoribosylamino)uracil + Ammonia (R03459, EC 3.5.4.26). Catalysed by diaminohydroxyphosphoribosylaminopyrimidine deaminase / 5-amino-6-(5-phosphoribosylamino)uracil reductase: ribD (HX448_07695).
Step 3: 5-Amino-6-(5'-phosphoribosylamino)uracil <=> 5-Amino-6-(5'-phospho-D-ribitylamino)uracil. 5-Amino-6-(5'-phospho-D-ribitylamino)uracil + NADP+ <=> 5-Amino-6-(5'-phosphoribosylamino)uracil + NADPH + H+ (R03458, EC 1.1.1.193). Catalysed by diaminohydroxyphosphoribosylaminopyrimidine deaminase / 5-amino-6-(5-phosphoribosylamino)uracil reductase: ribD.
Step 4: 5-Amino-6-(5'-phospho-D-ribitylamino)uracil <=> 5-Amino-6-(1-D-ribitylamino)uracil. Reaction R07280.
Step 5: New starting compound: D-Ribulose 5-phosphate <=> L-3,4-Dihydroxybutan-2-one 4-phosphate. D-Ribulose 5-phosphate <=> L-3,4-Dihydroxybutan-2-one 4-phosphate + Formate (R07281, EC 4.1.99.12). Catalysed by 3,4-dihydroxy 2-butanone 4-phosphate synthase / GTP cyclohydrolase II: HX448_07685.
Step 6: 5-Amino-6-(1-D-ribitylamino)uracil + L-3,4-Dihydroxybutan-2-one 4-phosphate <=> 6,7-Dimethyl-8-(D-ribityl)lumazine. 5-Amino-6-(1-D-ribitylamino)uracil + L-3,4-Dihydroxybutan-2-one 4-phosphate <=> 6,7-Dimethyl-8-(D-ribityl)lumazine + 2 H2O + Orthophosphate (R04457, EC 2.5.1.78). Catalysed by 6,7-dimethyl-8-ribityllumazine synthase: HX448_07680.
Step 7: 6,7-Dimethyl-8-(D-ribityl)lumazine <=> Riboflavin. 2 6,7-Dimethyl-8-(D-ribityl)lumazine <=> Riboflavin + 5-Amino-6-(1-D-ribitylamino)uracil (R00066, EC 2.5.1.9). Catalysed by riboflavin synthase: HX448_07690.
Step 8: Riboflavin <=> FMN. ATP + Riboflavin <=> ADP + FMN (R00549, EC 2.7.1.26). Catalysed by riboflavin kinase / FMN adenylyltransferase: HX448_06400.
Step 9: FMN <=> FAD. ATP + FMN <=> Diphosphate + FAD (R00161, EC 2.7.7.2). Catalysed by riboflavin kinase / FMN adenylyltransferase: HX448_06400.

## Histidine biosynthesis, PRPP => histidine (module M00026, partly present)
Step 1: 5-Phospho-alpha-D-ribose 1-diphosphate <=> 1-(5-Phospho-D-ribosyl)-ATP. 1-(5-Phospho-D-ribosyl)-ATP + Diphosphate <=> ATP + 5-Phospho-alpha-D-ribose 1-diphosphate (R01071, EC 2.4.2.17). Catalysed by ATP phosphoribosyltransferase: hisG (HX448_05175).
Step 2: 1-(5-Phospho-D-ribosyl)-ATP <=> Phosphoribosyl-AMP. Reaction R04035.
Step 3: Phosphoribosyl-AMP <=> 5-(5-Phospho-D-ribosylaminoformimino)-1-(5-phosphoribosyl)-imidazole-4-carboxamide. Phosphoribosyl-AMP + H2O <=> 5-(5-Phospho-D-ribosylaminoformimino)-1-(5-phosphoribosyl)-imidazole-4-carboxamide (R04037, EC 3.5.4.19). Catalysed by phosphoribosyl-AMP cyclohydrolase: hisI (HX448_09030).
Step 4: 5-(5-Phospho-D-ribosylaminoformimino)-1-(5-phosphoribosyl)-imidazole-4-carboxamide <=> N-(5'-Phospho-D-1'-ribulosylformimino)-5-amino-1-(5''-phospho-D-ribosyl)-4-imidazolecarboxamide (R04640, EC 5.3.1.16). Catalysed by phosphoribosylformimino-5-aminoimidazole carboxamide ribotide isomerase: hisA (HX448_09025).
Step 5: N-(5'-Phospho-D-1'-ribulosylformimino)-5-amino-1-(5''-phospho-D-ribosyl)-4-imidazolecarboxamide <=> D-erythro-1-(Imidazol-4-yl)glycerol 3-phosphate. N-(5'-Phospho-D-1'-ribulosylformimino)-5-amino-1-(5''-phospho-D-ribosyl)-4-imidazolecarboxamide + L-Glutamine <=> D-erythro-1-(Imidazol-4-yl)glycerol 3-phosphate + 1-(5'-Phosphoribosyl)-5-amino-4-imidazolecarboxamide + L-Glutamate (R04558, EC 4.3.2.10). Catalysed by imidazole glycerol-phosphate synthase subunit HisF: hisF (HX448_06910); imidazole glycerol-phosphate synthase subunit HisH: hisH (HX448_06925).
Step 6: D-erythro-1-(Imidazol-4-yl)glycerol 3-phosphate <=> 3-(Imidazol-4-yl)-2-oxopropyl phosphate. D-erythro-1-(Imidazol-4-yl)glycerol 3-phosphate <=> 3-(Imidazol-4-yl)-2-oxopropyl phosphate + H2O (R03457, EC 4.2.1.19). Catalysed by imidazoleglycerol-phosphate dehydratase: hisB (HX448_05190).
Step 7: 3-(Imidazol-4-yl)-2-oxopropyl phosphate <=> L-Histidinol phosphate. L-Histidinol phosphate + 2-Oxoglutarate <=> 3-(Imidazol-4-yl)-2-oxopropyl phosphate + L-Glutamate (R03243, EC 2.6.1.9). Catalysed by histidinol-phosphate aminotransferase: hisC (HX448_05185).
Step 8: L-Histidinol phosphate <=> L-Histidinol. Reaction R03013.
Step 9: L-Histidinol <=> L-Histidinal. L-Histidinol + NAD+ <=> L-Histidinal + NADH + H+ (R03012, EC 1.1.1.23). Catalysed by histidinol dehydrogenase: hisD (HX448_05180).
Step 10: L-Histidinal <=> L-Histidine. L-Histidinal + H2O + NAD+ <=> L-Histidine + NADH + H+ (R01163, EC 1.1.1.23). Catalysed by histidinol dehydrogenase: hisD.

## C5 isoprenoid biosynthesis, non-mevalonate pathway (module M00096, partly present)
Step 1: D-Glyceraldehyde 3-phosphate + Pyruvate <=> 1-Deoxy-D-xylulose 5-phosphate. Pyruvate + D-Glyceraldehyde 3-phosphate <=> 1-Deoxy-D-xylulose 5-phosphate + CO2 (R05636, EC 2.2.1.7). Catalysed by 1-deoxy-D-xylulose-5-phosphate synthase: HX448_06045.
Step 2: 1-Deoxy-D-xylulose 5-phosphate <=> 2-C-Methyl-D-erythritol 4-phosphate. 2-C-Methyl-D-erythritol 4-phosphate + NADP+ <=> 1-Deoxy-D-xylulose 5-phosphate + NADPH + H+ (R05688, EC 1.1.1.267). Catalysed by 1-deoxy-D-xylulose-5-phosphate reductoisomerase: HX448_02410.
Step 3: 2-C-Methyl-D-erythritol 4-phosphate <=> 4-(Cytidine 5'-diphospho)-2-C-methyl-D-erythritol. 2-C-Methyl-D-erythritol 4-phosphate + CTP <=> 4-(Cytidine 5'-diphospho)-2-C-methyl-D-erythritol + Diphosphate (R05633, EC 2.7.7.60). Catalysed by 2-C-methyl-D-erythritol 4-phosphate cytidylyltransferase: ispD (HX448_02270).
Step 4: 4-(Cytidine 5'-diphospho)-2-C-methyl-D-erythritol <=> 2-Phospho-4-(cytidine 5'-diphospho)-2-C-methyl-D-erythritol. 4-(Cytidine 5'-diphospho)-2-C-methyl-D-erythritol + ATP <=> 2-Phospho-4-(cytidine 5'-diphospho)-2-C-methyl-D-erythritol + ADP (R05634, EC 2.7.1.148). Catalysed by 4-diphosphocytidyl-2-C-methyl-D-erythritol kinase: ispE (HX448_02320).
Step 5: 2-Phospho-4-(cytidine 5'-diphospho)-2-C-methyl-D-erythritol <=> 2-C-Methyl-D-erythritol 2,4-cyclodiphosphate. 2-Phospho-4-(cytidine 5'-diphospho)-2-C-methyl-D-erythritol <=> 2-C-Methyl-D-erythritol 2,4-cyclodiphosphate + CMP (R05637, EC 4.6.1.12). Catalysed by 2-C-methyl-D-erythritol 2,4-cyclodiphosphate synthase: HX448_02275.
Step 6: 2-C-Methyl-D-erythritol 2,4-cyclodiphosphate <=> 1-Hydroxy-2-methyl-2-butenyl 4-diphosphate. 2-C-Methyl-D-erythritol 2,4-cyclodiphosphate + 2 Reduced ferredoxin <=> 1-Hydroxy-2-methyl-2-butenyl 4-diphosphate + H2O + 2 Oxidized ferredoxin (R08689, EC 1.17.7.1). Catalysed by (E)-4-hydroxy-3-methylbut-2-enyl-diphosphate synthase: ispG (HX448_02420). Alternatively: 1-Hydroxy-2-methyl-2-butenyl 4-diphosphate + H2O + Oxidized flavodoxin <=> 2-C-Methyl-D-erythritol 2,4-cyclodiphosphate + Reduced flavodoxin (R10859, EC 1.17.7.3). Catalysed by (E)-4-hydroxy-3-methylbut-2-enyl-diphosphate synthase: ispG.
Step 7: 1-Hydroxy-2-methyl-2-butenyl 4-diphosphate <=> Isopentenyl diphosphate. 1-Hydroxy-2-methyl-2-butenyl 4-diphosphate + 2 Reduced ferredoxin + 2 H+ <=> Isopentenyl diphosphate + 2 Oxidized ferredoxin + H2O (R05884, EC 1.17.7.4). Catalysed by 4-hydroxy-3-methylbut-2-en-1-yl diphosphate reductase: ispH (HX448_10245).
Step 8: Isopentenyl diphosphate <=> Dimethylallyl diphosphate. Reaction R01123.

## Threonine biosynthesis, aspartate => homoserine => threonine (module M00018, partly present)
Step 1: L-Aspartate <=> 4-Phospho-L-aspartate. Reaction R00480 (HX448_01850), as in step 1 of module M00527.
Step 2: 4-Phospho-L-aspartate <=> L-Aspartate 4-semialdehyde. Reaction R02291 (HX448_07275), as in step 2 of module M00527.
Step 3: L-Aspartate 4-semialdehyde <=> L-Homoserine. L-Homoserine + NAD+ <=> L-Aspartate 4-semialdehyde + NADH + H+ (R01773, EC 1.1.1.3). Catalysed by homoserine dehydrogenase: HX448_07005. Alternatively: L-Homoserine + NADP+ <=> L-Aspartate 4-semialdehyde + NADPH + H+ (R01775, EC 1.1.1.3). Catalysed by homoserine dehydrogenase: HX448_07005.
Step 4: L-Homoserine <=> O-Phospho-L-homoserine. Reaction R01771.
Step 5: O-Phospho-L-homoserine <=> L-Threonine. O-Phospho-L-homoserine + H2O <=> L-Threonine + Orthophosphate (R01466, EC 4.2.3.1). Catalysed by threonine synthase: HX448_07000.

## Ornithine-ammonia cycle (module M00978, partly present)
Step 1: Ammonia <=> L-Glutamine. ATP + L-Glutamate + Ammonia <=> ADP + Orthophosphate + L-Glutamine (R00253, EC 6.3.1.2). Catalysed by glutamine synthetase: HX448_03065, HX448_06850, HX448_07120.
Step 2: L-Glutamine <=> Carbamoyl phosphate. 2 ATP + L-Glutamine + HCO3- + H2O <=> 2 ADP + Orthophosphate + L-Glutamate + Carbamoyl phosphate (R00575, EC 6.3.5.5). Catalysed by carbamoyl-phosphate synthase large subunit: carB (HX448_08635); carbamoyl-phosphate synthase small subunit: carA (HX448_08630).
Step 3: Carbamoyl phosphate <=> L-Citrulline. Carbamoyl phosphate + L-Ornithine <=> Orthophosphate + L-Citrulline (R01398, EC 2.1.3.3). Catalysed by ornithine carbamoyltransferase: argF (HX448_09410).
Step 4: L-Citrulline <=> N-(L-Arginino)succinate. ATP + L-Citrulline + L-Aspartate <=> AMP + Diphosphate + N-(L-Arginino)succinate (R01954, EC 6.3.4.5). Catalysed by argininosuccinate synthase: HX448_04515.
Step 5: N-(L-Arginino)succinate <=> L-Arginine. N-(L-Arginino)succinate <=> Fumarate + L-Arginine (R01086, EC 4.3.2.1). Catalysed by argininosuccinate lyase: argH (HX448_04510).
Step 6: L-Arginine <=> CO2 + Ammonia. Reaction R13308.

## Pantothenate biosynthesis, valine/L-aspartate => pantothenate (module M00119, partly present)
Step 1: L-Valine <=> 3-Methyl-2-oxobutanoic acid. Reaction R01214 (HX448_01750), as in step 5 of module M00019.
Step 2: 3-Methyl-2-oxobutanoic acid <=> 2-Dehydropantoate. 5,10-Methylenetetrahydrofolate + 3-Methyl-2-oxobutanoic acid + H2O <=> Tetrahydrofolate + 2-Dehydropantoate (R01226, EC 2.1.2.11). Catalysed by 3-methyl-2-oxobutanoate hydroxymethyltransferase: panB (HX448_06630).
Step 3: 2-Dehydropantoate <=> (R)-Pantoate. Reaction R02472.
Step 4: New starting compound: L-Aspartate <=> beta-Alanine. L-Aspartate <=> beta-Alanine + CO2 (R00489, EC 4.1.1.11). Catalysed by aspartate 1-decarboxylase: HX448_06625.
Step 5: (R)-Pantoate + beta-Alanine <=> Pantothenate. ATP + (R)-Pantoate + beta-Alanine <=> AMP + Diphosphate + Pantothenate (R02473, EC 6.3.2.1). Catalysed by pantoate--beta-alanine ligase: HX448_06635.

## C10-C20 isoprenoid biosynthesis, bacteria (module M00364, partly present)
Step 1: Dimethylallyl diphosphate + Isopentenyl diphosphate <=> Geranyl diphosphate. Dimethylallyl diphosphate + Isopentenyl diphosphate <=> Diphosphate + Geranyl diphosphate (R01658, EC 2.5.1.1). Catalysed by geranylgeranyl diphosphate synthase, type I: HX448_05925.
Step 2: Geranyl diphosphate + Isopentenyl diphosphate <=> trans,trans-Farnesyl diphosphate. Geranyl diphosphate + Isopentenyl diphosphate <=> Diphosphate + trans,trans-Farnesyl diphosphate (R02003, EC 2.5.1.10). Catalysed by geranylgeranyl diphosphate synthase, type I: HX448_05925.
Step 3: trans,trans-Farnesyl diphosphate + Isopentenyl diphosphate <=> Geranylgeranyl diphosphate. trans,trans-Farnesyl diphosphate + Isopentenyl diphosphate <=> Diphosphate + Geranylgeranyl diphosphate (R02061, EC 2.5.1.29). Catalysed by geranylgeranyl diphosphate synthase, type I: HX448_05925.

## Trehalose biosynthesis, D-glucose-1P => trehalose (module M00565, partly present)
Step 1: D-Glucose 1-phosphate <=> ADP-glucose. ATP + D-Glucose 1-phosphate <=> Diphosphate + ADP-glucose (R00948, EC 2.7.7.27). Catalysed by glucose-1-phosphate adenylyltransferase: HX448_08675.
Step 2: ADP-glucose <=> Amylose. ADP-glucose + Amylose <=> ADP + Amylose (R02421, EC 2.4.1.21). Catalysed by starch synthase: glgA (HX448_08680).
Step 3: Amylose <=> Starch (R02110, EC 2.4.1.18). Catalysed by 1,4-alpha-glucan branching enzyme: glgB (HX448_05845).
Step 4: Starch <=> Maltodextrin. Reaction R11261.
Step 5: Maltodextrin <=> 1-alpha-D-[(1->4)-alpha-D-Glucosyl](n-1)-alpha-D-glucopyranoside. Reaction R01824.
Step 6: 1-alpha-D-[(1->4)-alpha-D-Glucosyl](n-1)-alpha-D-glucopyranoside <=> alpha,alpha-Trehalose. Reaction R11256.

## Further reactions
* 3-Oxo-OPC8-CoA <=> OPC6-CoA. OPC6-CoA + Acetyl-CoA <=> CoA + 3-Oxo-OPC8-CoA (R07891, EC 2.3.1.16). Catalysed by acetyl-CoA acyltransferase: HX448_01420.
* 3-Oxo-OPC6-CoA <=> OPC4-CoA. OPC4-CoA + Acetyl-CoA <=> CoA + 3-Oxo-OPC6-CoA (R07895, EC 2.3.1.16). Catalysed by acetyl-CoA acyltransferase: HX448_01420.
* 3-Oxo-OPC4-CoA <=> (+)-7-Isojasmonic acid CoA. (+)-7-Isojasmonic acid CoA + Acetyl-CoA <=> CoA + 3-Oxo-OPC4-CoA (R07899, EC 2.3.1.16). Catalysed by acetyl-CoA acyltransferase: HX448_01420.
* Acetyl-CoA <=> Acetoacetyl-CoA. 2 Acetyl-CoA <=> CoA + Acetoacetyl-CoA (R00238, EC 2.3.1.16, 2.3.1.9). Catalysed by acetyl-CoA C-acetyltransferase: HX448_01420.
* L-Glutamate <=> L-Glutamyl-tRNA(Glu). tRNA(Glu) + L-Glutamate + ATP <=> L-Glutamyl-tRNA(Glu) + Diphosphate + AMP (R05578, EC 6.1.1.17). Catalysed by glutamyl-tRNA synthetase: HX448_02445.
* Uroporphyrinogen III <=> Coproporphyrinogen III. Uroporphyrinogen III <=> Coproporphyrinogen III + 4 CO2 (R03197, EC 4.1.1.37). Catalysed by uroporphyrinogen decarboxylase: HX448_05150.
* Glycine <=> L-Serine. 5,10-Methylenetetrahydrofolate + Glycine + H2O <=> Tetrahydrofolate + L-Serine (R00945, EC 2.1.2.1). Catalysed by glycine hydroxymethyltransferase: HX448_09225.
* D-Glycerate <=> 3-Phospho-D-glycerate. ATP + D-Glycerate <=> ADP + 3-Phospho-D-glycerate (R01514, EC 2.7.1.31). Catalysed by D-glycerate 3-kinase: HX448_03540.
* 1,4-Dihydroxy-2-naphthoate + all-trans-Polyprenyl diphosphate <=> Demethylmenaquinol. all-trans-Polyprenyl diphosphate + 1,4-Dihydroxy-2-naphthoate <=> Demethylmenaquinol + Diphosphate + CO2 (R10757, EC 2.5.1.74). Catalysed by 1,4-dihydroxy-2-naphthoate polyprenyltransferase: HX448_02380.
* Demethylmenaquinol <=> Menaquinol. Demethylmenaquinol + S-Adenosyl-L-methionine <=> Menaquinol + S-Adenosyl-L-homocysteine (R09736, EC 2.1.1.163). Catalysed by demethylmenaquinone methyltransferase / 2-methoxy-6-polyprenyl-1,4-benzoquinol methylase: HX448_02365, HX448_02370.
